Path2Models BMID000000141424: Porphyrin and chlorophyll metabolism
Organism: Stigmatella aurantiaca (strain DW4/3-1)
29 reactions and 34 genes.
The model assigns no subsystems; reactions are grouped by the KEGG pathway of their KEGG reaction, so a group may be only a fragment of its pathway. Arrows are two-way because the pipeline did not curate directions.

1. protoheme IX farnesyltransferase, EC 2.5.1.-
   H2O + heme b + Farnesyl diphosphate <=> diphosphate(3-) + ferroheme o  (intracellular)
   Genes: STAUR_6027 or MetaCyc_GCZI_6027_MONOMER

2. R07412
   ferroheme o <=> heme a  (intracellular)
   Genes: STAUR_7792

3. L-glutamate:tRNA(Glu) ligase (AMP-forming), EC 6.1.1.17, 6.1.1.24
   ATP + L-glutamate + tRNA(Glu) <=> diphosphate(3-) + AMP + L-glutamyl-tRNA(Glu)  (intracellular)
   Genes: STAUR_1904 or STAUR_3412 or MetaCyc_GCZI_3412_MONOMER

4. L-glutamate-semialdehyde: NADP+ oxidoreductase(L-glutamyl-tRNA(Glu)-forming), EC 1.2.1.70
   H(+) + NADPH + L-glutamyl-tRNA(Glu) <=> (S)-4-amino-5-oxopentanoic acid zwitterion + NADP(+) + tRNA(Glu)  (intracellular)
   Genes: STAUR_3388 or MetaCyc_GCZI_3388_MONOMER or MetaCyc_GCZI_4266_MONOMER

5. (S)-4-Amino-5-oxopentanoate 4,5-aminomutase, EC 5.4.3.8
   5-aminolevulinate <=> (S)-4-amino-5-oxopentanoic acid zwitterion  (intracellular)
   Genes: STAUR_8101 or MetaCyc_GCZI_8101_MONOMER

6. magnesium-protoporphyrin-IX 13-monomethyl ester,NADPH:oxygen oxidoreductase (hydroxylating), EC 1.14.13.81
   H2O + NADP(+) + 131-hydroxy-magnesium-protoporphyrin IX 13-monomethyl ester <=> H(+) + dioxygen + NADPH + magnesium-protoporphyrin IX 13-monomethyl ester  (intracellular)

7. S-adenosyl-L-methionine:magnesium-protoporphyrin-IX O-methyltransferase, EC 2.1.1.11
   S-adenosyl-L-homocysteine + magnesium-protoporphyrin IX 13-monomethyl ester <=> S-adenosyl-L-methionine + Mg-protoporphyrin  (intracellular)

8. coproporphyrinogen-III:S-adenosyl-L-methionine oxidoreductase(decarboxylating), EC 1.3.99.22
   2 CO(2) + 2 5'-deoxyadenosine + protoporphyrinogen(2-) + 2 L-methionine zwitterion <=> 2 S-adenosyl-L-methionine + coproporphyrinogen III(4-)  (intracellular)
   Genes: STAUR_1721 or STAUR_6300 or STAUR_8027 or STAUR_1148 or MetaCyc_GCZI_1721_MONOMER or MetaCyc_GCZI_6300_MONOMER or MetaCyc_GCZI_8027_MONOMER

9. S-adenosyl-L-methionine:uroporphyrin-III C-methyltransferase, EC 2.1.1.107
   H(+) + 2 S-adenosyl-L-homocysteine + dihydrosirohydrochlorin <=> 2 S-adenosyl-L-methionine + uroporphyrinogen III(8-)  (intracellular)
   Genes: STAUR_2928

10. Uroporphyrinogen-III carboxy-lyase, EC 4.1.1.37
   4 H(+) + uroporphyrinogen III(8-) <=> 4 CO(2) + coproporphyrinogen III(4-)  (intracellular)
   Genes: STAUR_6083 or MetaCyc_GCZI_6083_MONOMER

11. Coproporphyrinogen:oxygen oxidoreductase(decarboxylating), EC 1.3.3.3
   2 H(+) + dioxygen + coproporphyrinogen III(4-) <=> 2 CO(2) + 2 H2O + protoporphyrinogen(2-)  (intracellular)
   Genes: STAUR_1148 or STAUR_1721 or STAUR_6300 or STAUR_8027 or MetaCyc_GCZI_6300_MONOMER or MetaCyc_GCZI_8027_MONOMER or MetaCyc_GCZI_1148_MONOMER

12. Uroporphyrinogen I carboxy-lyase, EC 4.1.1.37
   4 H(+) + uroporphyrinogen I <=> 4 CO(2) + coproporphyrinogen I  (intracellular)
   Genes: STAUR_6083 or MetaCyc_GCZI_6083_MONOMER

13. protoporphyrinogen-IX:oxygen oxidoreductase, EC 1.3.3.4
   3 hydrogen peroxide + Protoporphyrin <=> protoporphyrinogen(2-) + 3 dioxygen  (intracellular)
   Genes: STAUR_1928 or MetaCyc_GCZI_1928_MONOMER

14. Hemoglobin:oxygen oxidoreductase (alpha-methylene-oxydizing, hydroxylating), EC 1.14.99.3
   Fe(3+) + 3 H2O + carbon monoxide(1+) + biliverdin(2-) + FAD + globin <=> FADH2 + 3 dioxygen + hemoglobin  (intracellular)
   Genes: STAUR_4468

15. magnesium-protoporphyrin-IX 13-monomethyl ester,NADPH:oxygen oxidoreductase (hydroxylating), EC 1.14.13.81
   2 H2O + NADP(+) + 131-oxo-magnesium-protoporphyrin IX 13-monomethyl ester <=> H(+) + dioxygen + NADPH + 131-hydroxy-magnesium-protoporphyrin IX 13-monomethyl ester  (intracellular)

16. magnesium-protoporphyrin-IX 13-monomethyl ester,NADPH:oxygen oxidoreductase (hydroxylating), EC 1.14.13.81
   2 H2O + NADP(+) + divinyl protochlorophyllide a <=> H(+) + dioxygen + NADPH + 131-oxo-magnesium-protoporphyrin IX 13-monomethyl ester  (intracellular)

17. protoporphyrinogen IX:menaquinone oxidoreductase, EC 1.3.5.3
   Protoporphyrin + 3 Menaquinol <=> protoporphyrinogen(2-) + 3 Menaquinone  (intracellular)
   Genes: STAUR_1928

18. Hydroxymethylbilane hydro-lyase(cyclizing), EC 4.2.1.75
   H2O + uroporphyrinogen III(8-) <=> preuroporphyrinogen(8-)  (intracellular)
   Genes: STAUR_3390

19. porphobilinogen:(4-[2-carboxyethyl]-3-[carboxymethyl]pyrrol-2-yl)methyltransferase (hydrolysing), EC 2.5.1.61, 4.2.1.24, 4.3.1.8
   H2O + 4 porphobilinogen(1-) <=> 4 NH4(+) + preuroporphyrinogen(8-)  (intracellular)
   Genes: STAUR_3389

20. Magnesium-protoporphyrin IX chelatase, EC 6.6.1.1
   H2O + ATP + Mg(2+) + Protoporphyrin <=> 3 H(+) + ADP + phosphate + Mg-protoporphyrin  (intracellular)
   Genes: MetaCyc_GCZI_2246_MONOMER

21. Chlorophyllide-a:NADP+ 7,8-oxidoreductase, EC 1.3.1.33
   H(+) + NADPH + monovinyl protochlorophyllide a <=> NADP(+) + chlorophyllide a  (intracellular)

22. ATP-dependent ferredoxin:protochlorophyllide-a 7,8-oxidoreductase, EC 1.3.7.7
   reduced ferredoxin + 2 ATP + chlorophyllide a <=> oxidized ferredoxin + 2 ADP + 2 phosphate + monovinyl protochlorophyllide a  (intracellular)

23. chlorophyllide-a:NADP+ oxidoreductase, EC 1.3.1.33, 1.3.1.75
   H(+) + NADPH + divinyl protochlorophyllide a <=> NADP(+) + monovinyl protochlorophyllide a  (intracellular)

24. protoheme ferro-lyase (protoporphyrin-forming), EC 4.99.1.1
   2 H(+) + heme b <=> Fe(2+) + Protoporphyrin  (intracellular)
   Genes: STAUR_2312 or MetaCyc_GCZI_2312_MONOMER

25. S-Adenosyl-L-methionine:uroporphyrin-III C-methyltransferase, EC 4.99.1.4
   H(+) + 2 H(+) + siroheme <=> Fe(2+) + sirohydrochlorin  (intracellular)
   Genes: STAUR_2929

26. S-Adenosyl-L-methionine:uroporphyrin-III C-methyltransferase, EC 1.3.1.76, 2.1.1.107
   H(+) + NADH(2-) + sirohydrochlorin <=> NAD(+) + dihydrosirohydrochlorin  (intracellular)
   Genes: STAUR_2929

27. 5-aminolevulinate hydro-lyase (adding 5-aminolevulinate and cyclizing; porphobilinogen-forming), EC 4.2.1.24
   H(+) + 2 H2O + porphobilinogen(1-) <=> 2 5-aminolevulinate  (intracellular)
   Genes: STAUR_4570 or MetaCyc_GCZI_4570_MONOMER

28. ATP:cob(I)alamin Co-beta-adenosyltransferase, EC 2.5.1.17
   H(+) + ATP + cob(I)alamin <=> triphosphate(4-) + adenosylcobalamin  (intracellular)
   Genes: MetaCyc_GCZI_6607_MONOMER

29. ATP:cobinamide Cobeta-adenosyltransferase, EC 2.5.1.17
   H(+) + cob(I)inamide + ATP <=> triphosphate(4-) + adenosylcobinamide  (intracellular)
   Genes: MetaCyc_GCZI_6607_MONOMER

Genes: STAUR_1721, STAUR_6300, STAUR_8027, STAUR_1148, MetaCyc_GCZI_1721_MONOMER, MetaCyc_GCZI_6300_MONOMER, MetaCyc_GCZI_8027_MONOMER, MetaCyc_GCZI_1148_MONOMER, STAUR_6027, MetaCyc_GCZI_6027_MONOMER, STAUR_2312, MetaCyc_GCZI_2312_MONOMER, STAUR_1928, MetaCyc_GCZI_1928_MONOMER, STAUR_6083, MetaCyc_GCZI_6083_MONOMER, STAUR_3390, STAUR_2928, STAUR_3389, STAUR_4570, MetaCyc_GCZI_4570_MONOMER, STAUR_8101, MetaCyc_GCZI_8101_MONOMER, STAUR_3388, MetaCyc_GCZI_3388_MONOMER, MetaCyc_GCZI_4266_MONOMER, STAUR_1904, STAUR_3412, MetaCyc_GCZI_3412_MONOMER, STAUR_2929, STAUR_7792, STAUR_4468, MetaCyc_GCZI_2246_MONOMER, MetaCyc_GCZI_6607_MONOMER